One subsystem of 1292.160 (emmamglass/PATHGENN), a genome-scale metabolic model of Staphylococcus warneri: 16 reactions and 19 genes.
The model file names no subsystems; reactions are grouped by the subsystem or pathway that their identifiers have in BiGG, VMH, KEGG or MetaCyc, so a group may be only a fragment of its pathway.
Gene identifiers with a prefix, such as agu:AS4_40070, appear to be sequence matches in KEGG and can belong to other species.

reaction | equation | compartment | EC | gene rule | PMID
6-hydroxynicotinate 3-monooxygenase | NADH + O2 + 6-Hydroxynicotinate + 2 H+ → NAD + CO2 + 2,5-Dihydroxypyridine + H2O | cytosol | 1.14.13.114 | agu:AS4_40070 | -
NAD diphosphatase | H2O + NAD → AMP + 2 H+ + Nicotinamide ribonucleotide | cytosol | 3.6.1.22, 3.6.1.9 | fbu:UJ101_01611 or bts:Btus_0079 | -
Nicotinamide ribonucleotide phosphohydrolase | H2O + Nicotinamide ribonucleotide ⇌ Phosphate + N-Ribosylnicotinamide | cytosol | 3.1.3.5 | hyz:AXW84_04670 or bih:BIP78_1623 or sdp:NCTC12225_02140 | -
N-Ribosylnicotinamide:orthophosphate ribosyltransferase | Phosphate + N-Ribosylnicotinamide ⇌ Nicotinamide + H+ + Ribose 1-phosphate | cytosol | 2.4.2.1 | sdo:SD1155_00405 | -
Nicotinamidase | H2O + Nicotinamide ⇌ NH3 + Niacin | cytosol | 3.5.1.19, 3.5.1.4 | tep:TepRe1_1603 | -
Nicotinate D-ribonucleoside:orthophosphate ribosyltransferase | Nicotinate D-ribonucleoside + Phosphate ⇌ Niacin + H+ + Ribose 1-phosphate | cytosol | 2.4.2.1 | sdo:SD1155_00405 | -
Nicotinate Phosphoribosyltransferase | PPi + Nicotinate ribonucleotide ⇌ PRPP + Niacin | cytosol | 2.4.2.11 | aaxa:NCTC10138_01451 or sdo:SD1155_11585 | -
ATP:N-ribosylnicotinamide 5'-phosphotransferase | ATP + N-Ribosylnicotinamide ⇌ ADP + H+ + Nicotinamide ribonucleotide | cytosol | 2.7.1.22 | smf:Smon_0517 | -
Nicotinamide-D-ribonucleotide amidohydrolase | H2O + Nicotinamide ribonucleotide ⇌ NH3 + Nicotinate ribonucleotide | cytosol | 3.5.1.42 | sdo:SD1155_08585 | -
Nicotinate D-ribonucleotide phosphohydrolase | Nicotinate ribonucleotide + H2O → Nicotinate D-ribonucleoside + Phosphate | cytosol | 3.1.3.5 | hyz:AXW84_04670 or bih:BIP78_1623 or sdp:NCTC12225_02140 | -
Deamino-NAD+ nucleotidohydrolase | Deamido-NAD + H2O ⇌ AMP + 2 H+ + Nicotinate ribonucleotide | cytosol | 3.6.1.22, 3.6.1.9 | fbu:UJ101_01611 or bts:Btus_0079 | -
Atp:Nicotinamide-Nucleotide Adenylyltransferase, Nucleus | ATP + Nicotinate ribonucleotide → PPi + Deamido-NAD | cytosol | 2.7.7.1, 2.7.7.18 | mul:MUL_3692 or smf:Smon_0517 or swa:A284_05750 or clt:CM240_1495 | -
Nad(+) Synthetase | ATP + NH3 + Deamido-NAD → NAD + PPi + AMP + 2 H+ | cytosol | 6.3.1.5, 6.3.5.1 | swa:A284_04440 | -
Atp:Nicotinamide-Nucleotide Adenylyltransferase, Nucleus | ATP + Nicotinamide ribonucleotide ⇌ NAD + PPi | cytosol | 2.7.7.1, 2.7.7.18 | mul:MUL_3692 or smf:Smon_0517 or swa:A284_05750 or clt:CM240_1495 | -
N-ribosylnicotinamide ribohydrolase | H2O + N-Ribosylnicotinamide → beta-D-Ribofuranose + H+ + Nicotinamide | cytosol | 3.2.2.-, 3.2.2.1 | sdo:SD1155_01055 or ppe:PEPE_0161 | -
Rxnbwi-19.X | ATP + NAD ⇌ NADP + ADP + H+ | cytosol | 2.7.1.23 | sdo:SD1155_07355 | -

Genes: hyz:AXW84_04670, bih:BIP78_1623, sdp:NCTC12225_02140, agu:AS4_40070, fbu:UJ101_01611, bts:Btus_0079, sdo:SD1155_00405, aaxa:NCTC10138_01451, sdo:SD1155_11585, sdo:SD1155_08585, mul:MUL_3692, smf:Smon_0517, swa:A284_05750, clt:CM240_1495, swa:A284_04440, tep:TepRe1_1603, sdo:SD1155_07355, sdo:SD1155_01055, ppe:PEPE_0161

Subsystem: Nicotinate and nicotinamide metabolism